Cardiolipin Biosynthesis CL(a-15:0/17:0/i-17:0/20:0) (SMP0665061)

Organism: Rattus norvegicus
Category: Metabolite Pathway / Metabolic
Propagated by homology from SMP0224549

Summary:
Cardiolipin (CL) is an important component of the inner mitochondrial membrane where it constitutes about 20% of the total lipid composition. It is essential for the optimal function of numerous enzymes that are involved in mitochondrial energy metabolism (Wikipedia). Cardiolipin biosynthesis occurs mainly in the mitochondria, but there also exists an alternative synthesis route for CDP-diacylglycerol that takes place in the endoplasmic reticulum. This second route may supplement this pathway. All membrane-localized enzymes are coloured dark green in the image. First, dihydroxyacetone phosphate (or glycerone phosphate) from glycolysis is used by the cytosolic enzyme glycerol-3-phosphate dehydrogenase [NAD(+)] to synthesize sn-glycerol 3-phosphate. Second, the mitochondrial outer membrane enzyme glycerol-3-phosphate acyltransferase esterifies an acyl-group to the sn-1 position of sn-glycerol 3-phosphate to form 1-acyl-sn-glycerol 3-phosphate (lysophosphatidic acid or LPA). Third, the enzyme 1-acyl-sn-glycerol-3-phosphate acyltransferase converts LPA into phosphatidic acid (PA or 1,2-diacyl-sn-glycerol 3-phosphate) by esterifying an acyl-group to the sn-2 position of the glycerol backbone. PA is then transferred to the inner mitochondrial membrane to continue cardiolipin synthesis. Fourth, magnesium-dependent phosphatidate cytidylyltransferase catalyzes the conversion of PA into CDP-diacylglycerol. Fifth, CDP-diacylglycerol--glycerol-3-phosphate 3-phosphatidyltransferase synthesizes phosphatidylglycerophosphate (PGP). Sixth, phosphatidylglycerophosphatase and protein-tyrosine phosphatase dephosphorylates PGP to form phosphatidylglycerol (PG). Last, cardiolipin synthase catalyzes the synthesis of cardiolipin by transferring a phosphatidyl group from a second CDP-diacylglycerol to PG. It requires a divalent metal cation cofactor.

References:
PMID 15057822, PMID 22673903, PMID 15489334, PMID 15632090